2'-deoxy-alpha-D-ribose 1-phosphate degradation in an organism or community that the file does not name
Subsystem of bsubtilis (hollowjellyfish0405/GEM-Analysis-gapseq-AlphaGEM-Zebrafish), a genome-scale metabolic model of an organism or community that the file does not name. It holds 6 reactions and 3 genes.

1. D-Ribose 1,5-phosphomutase, EC 5.4.2.7, 2.7.5.6
   Ribose 1-phosphate <=> ribose-5-phosphate  (cytosol)
   Genes: sp_P18159_P18159 or sp_P46353_P46353
   MetaNetX MNXR106810

2. butanal:NAD+ oxidoreductase (CoA-acylating), EC 1.2.1.10
   NAD + CoA + Butanal <=> H+ + NADH + Butyryl-CoA  (cytosol)
   KEGG R01172; MetaNetX MNXR96320

3. 2-Deoxy-D-ribose 1-phosphate 1,5-phosphomutase, EC 5.4.2.7, 2.7.5.6
   deoxyribose-1-phosphate <=> deoxyribose-5-phosphate  (cytosol)
   Genes: sp_P46353_P46353
   KEGG R02749; MetaNetX MNXR103116

4. 2-deoxy-D-ribose-5-phosphate acetaldehyde-lyase (D-glyceraldehyde-3-phosphate-forming), EC 4.1.2.4
   deoxyribose-5-phosphate <=> Acetaldehyde + Glyceraldehyde3-phosphate  (cytosol)
   Genes: sp_P39121_P39121
   KEGG R01066; MetaNetX MNXR97787

5. acetaldehyde:NAD+ oxidoreductase (CoA-acetylating), EC 1.2.1.10
   NAD + CoA + Acetaldehyde <=> H+ + NADH + Acetyl-CoA  (cytosol)
   KEGG R00228; MetaNetX MNXR95210

6. D-Ribose 1,5-phosphomutase, EC 5.4.2.7, 2.7.5.6
   Ribose 1-phosphate <=> alpha-D-Ribose 5-phosphate  (cytosol)
   Genes: sp_P18159_P18159 or sp_P46353_P46353